Pathway: Microbial metabolism in diverse environments - Limnobacter profundi (part 1 of 2)
KEGG pathway limn01120
Organism: Limnobacter profundi (Prokaryotes > Bacteria > Betaproteobacteria > Limnobacter)
The steps and any description are KEGG's general ones. This genome's genes are matched to them by orthology.
Class: Pathway map

Catechol meta-cleavage, catechol => acetyl-CoA / 4-methylcatechol => propanoyl-CoA (module M00569, complete in this genome)
Step 1: Catechol <=> 2-Hydroxymuconate semialdehyde. Catechol + Oxygen <=> 2-Hydroxymuconate semialdehyde (R00816, EC 1.13.11.2). Catalysed by catechol 2,3-dioxygenase: HKT17_03870.
Step 2: 2-Hydroxymuconate semialdehyde <=> 2-Hydroxymuconate. 2-Hydroxymuconate semialdehyde + NAD+ + H2O <=> 2-Hydroxymuconate + NADH + H+ (R02762, EC 1.2.1.85). Catalysed by aminomuconate-semialdehyde/2-hydroxymuconate-6-semialdehyde dehydrogenase: HKT17_03810.
Step 3: 2-Hydroxymuconate <=> gamma-Oxalocrotonate (R03966, EC 5.3.2.6). Catalysed by 4-oxalocrotonate tautomerase: HKT17_03840.
Step 4: gamma-Oxalocrotonate <=> 2-Hydroxy-2,4-pentadienoate. gamma-Oxalocrotonate <=> 2-Hydroxy-2,4-pentadienoate + CO2 (R02602, EC 4.1.1.77). Catalysed by 2-oxo-3-hexenedioate decarboxylase: dmpH (HKT17_03835).
Alternative to steps 2-4: 2-Hydroxymuconate semialdehyde <=> 2-Hydroxy-2,4-pentadienoate. 2-Hydroxy-2,4-pentadienoate + Formate <=> 2-Hydroxymuconate semialdehyde + H2O (R02604, EC 3.7.1.9). Catalysed by 2-hydroxymuconate-semialdehyde hydrolase: HKT17_03815.
Step 5: 2-Hydroxy-2,4-pentadienoate <=> 4-Hydroxy-2-oxopentanoate. 2-Hydroxy-2,4-pentadienoate + H2O <=> 4-Hydroxy-2-oxopentanoate (R02601, EC 4.2.1.80). Catalysed by 2-oxopent-4-enoate/cis-2-oxohex-4-enoate hydratase: dmpE (HKT17_03820).
Step 6: 4-Hydroxy-2-oxopentanoate <=> Pyruvate + Acetaldehyde. Acetaldehyde + Pyruvate <=> 4-Hydroxy-2-oxopentanoate (R00750, EC 4.1.3.39). Catalysed by 4-hydroxy-2-oxovalerate/4-hydroxy-2-oxohexanoate aldolase: dmpG (HKT17_03830).
Step 7: Acetaldehyde <=> Acetyl-CoA. Acetaldehyde + CoA + NAD+ <=> Acetyl-CoA + NADH + H+ (R00228, EC 1.2.1.10). Catalysed by acetaldehyde/propanal dehydrogenase: HKT17_03825.
Step 8: New starting compound: 4-Methylcatechol <=> 2-Hydroxy-5-methyl-cis,cis-muconic semialdehyde. 4-Methylcatechol + Oxygen <=> 2-Hydroxy-5-methyl-cis,cis-muconic semialdehyde (R05295, EC 1.13.11.2). Catalysed by catechol 2,3-dioxygenase: HKT17_03870.
Step 9: 2-Hydroxy-5-methyl-cis,cis-muconic semialdehyde <=> 2-Hydroxy-5-methyl-cis,cis-muconate. 2-Hydroxy-5-methyl-cis,cis-muconic semialdehyde + NAD+ + H2O <=> 2-Hydroxy-5-methyl-cis,cis-muconate + NADH + H+ (R05353, EC 1.2.1.85). Catalysed by aminomuconate-semialdehyde/2-hydroxymuconate-6-semialdehyde dehydrogenase: HKT17_03810.
Step 10: 2-Hydroxy-5-methyl-cis,cis-muconate <=> 2-Oxo-5-methyl-cis-muconate (R05389, EC 5.3.2.6). Catalysed by 4-oxalocrotonate tautomerase: HKT17_03840.
Step 11: 2-Oxo-5-methyl-cis-muconate <=> 2-Hydroxy-cis-hex-2,4-dienoate. 2-Oxo-5-methyl-cis-muconate <=> 2-Hydroxy-cis-hex-2,4-dienoate + CO2 (R05374, EC 4.1.1.77). Catalysed by 2-oxo-3-hexenedioate decarboxylase: dmpH.
Alternative to steps 9-11: 2-Hydroxy-5-methyl-cis,cis-muconic semialdehyde <=> 2-Hydroxy-cis-hex-2,4-dienoate. 2-Hydroxy-5-methyl-cis,cis-muconic semialdehyde + H2O <=> Formate + 2-Hydroxy-cis-hex-2,4-dienoate (R05865, EC 3.7.1.9). Catalysed by 2-hydroxymuconate-semialdehyde hydrolase: HKT17_03815.
Step 12: 2-Hydroxy-cis-hex-2,4-dienoate <=> 4-Hydroxy-2-oxohexanoic acid. 2-Hydroxy-cis-hex-2,4-dienoate + H2O <=> 4-Hydroxy-2-oxohexanoic acid (R05864, EC 4.2.1.132). Catalysed by 2-oxopent-4-enoate/cis-2-oxohex-4-enoate hydratase: dmpE.
Step 13: 4-Hydroxy-2-oxohexanoic acid <=> Pyruvate + Propanal. Propanal + Pyruvate <=> 4-Hydroxy-2-oxohexanoic acid (R05298, EC 4.1.3.43). Catalysed by 4-hydroxy-2-oxovalerate/4-hydroxy-2-oxohexanoate aldolase: dmpG.
Step 14: Propanal <=> Propanoyl-CoA. Propanal + NAD+ + CoA <=> Propanoyl-CoA + NADH + H+ (R09097, EC 1.2.1.87). Catalysed by acetaldehyde/propanal dehydrogenase: HKT17_03825.

Methylcitrate cycle (module M00982, complete in this genome)
Step 1: Oxaloacetate + Propanoyl-CoA <=> 2-Methylcitrate. 2-Methylcitrate + CoA <=> Propanoyl-CoA + Oxaloacetate + H2O (R00931, EC 2.3.3.5). Catalysed by 2-methylcitrate synthase: prpC (HKT17_09225).
Step 2: 2-Methylcitrate <=> 2-Methyl-trans-aconitate. 2-Methylcitrate <=> 2-Methyl-trans-aconitate + H2O (R11263, EC 4.2.1.117). Catalysed by 2-methylcitrate dehydratase (2-methyl-trans-aconitate forming): acnD (HKT17_09230).
Step 3: 2-Methyl-trans-aconitate <=> (Z)-But-2-ene-1,2,3-tricarboxylate (R11264, EC 5.3.3.-). Catalysed by 2-methylaconitate isomerase: prpF (HKT17_09235).
Step 4: (Z)-But-2-ene-1,2,3-tricarboxylate <=> (2S,3R)-3-Hydroxybutane-1,2,3-tricarboxylate. (2S,3R)-3-Hydroxybutane-1,2,3-tricarboxylate <=> (Z)-But-2-ene-1,2,3-tricarboxylate + H2O (R04425, EC 4.2.1.99). Catalysed by aconitate hydratase 2 / 2-methylisocitrate dehydratase: acnB (HKT17_09255); aconitate hydratase A / 2-methylisocitrate dehydratase: acnA (HKT17_09280).
Step 5: (2S,3R)-3-Hydroxybutane-1,2,3-tricarboxylate <=> Succinate. (2S,3R)-3-Hydroxybutane-1,2,3-tricarboxylate <=> Pyruvate + Succinate (R00409, EC 4.1.3.30). Catalysed by isocitrate/methylisocitrate lyase: aceA (HKT17_05105); methylisocitrate lyase: prpB (HKT17_09220).
Step 6: Succinate <=> Fumarate. Quinone + Succinate <=> Hydroquinone + Fumarate (R02164, EC 1.3.5.1). Catalysed by succinate dehydrogenase flavoprotein subunit: HKT17_09145; succinate dehydrogenase iron-sulfur subunit: HKT17_09140; succinate dehydrogenase cytochrome b subunit: sdhC (HKT17_09155); succinate dehydrogenase membrane anchor subunit: sdhD (HKT17_09150).
Step 7: Fumarate <=> (S)-Malate. (S)-Malate <=> Fumarate + H2O (R01082, EC 4.2.1.2). Catalysed by fumarate hydratase, class I: HKT17_10690.
Step 8: (S)-Malate <=> Oxaloacetate. (S)-Malate + NAD+ <=> Oxaloacetate + NADH + H+ (R00342, EC 1.1.1.37). Catalysed by malate dehydrogenase: HKT17_09165.

Ectoine biosynthesis, aspartate => ectoine (module M00033, complete in this genome)
Step 1: L-Aspartate <=> 4-Phospho-L-aspartate. ATP + L-Aspartate <=> ADP + 4-Phospho-L-aspartate (R00480, EC 2.7.2.4). Catalysed by aspartate kinase: HKT17_06970.
Step 2: 4-Phospho-L-aspartate <=> L-Aspartate 4-semialdehyde. L-Aspartate 4-semialdehyde + Orthophosphate + NADP+ <=> 4-Phospho-L-aspartate + NADPH + H+ (R02291, EC 1.2.1.11). Catalysed by aspartate-semialdehyde dehydrogenase: asd (HKT17_06915).
Step 3: L-Aspartate 4-semialdehyde <=> L-2,4-Diaminobutanoate. L-Glutamate + L-Aspartate 4-semialdehyde <=> 2-Oxoglutarate + L-2,4-Diaminobutanoate (R06977, EC 2.6.1.76). Catalysed by diaminobutyrate-2-oxoglutarate transaminase: ectB (HKT17_04665), HKT17_12270.
Step 4: L-2,4-Diaminobutanoate <=> N(gamma)-Acetyldiaminobutyrate. L-2,4-Diaminobutanoate + Acetyl-CoA <=> N(gamma)-Acetyldiaminobutyrate + CoA (R06978, EC 2.3.1.178). Catalysed by L-2,4-diaminobutyric acid acetyltransferase: ectA (HKT17_04660).
Step 5: N(gamma)-Acetyldiaminobutyrate <=> Ectoine. N(gamma)-Acetyldiaminobutyrate <=> H2O + Ectoine (R06979, EC 4.2.1.108). Catalysed by L-ectoine synthase: HKT17_04670.

Pentose phosphate pathway, non-oxidative phase, fructose-6P => ribose-5P (module M00007, complete in this genome)
Step 1: D-Fructose 6-phosphate + D-Glyceraldehyde 3-phosphate <=> D-Erythrose 4-phosphate + D-Xylulose 5-phosphate (R01067, EC 2.2.1.1). Catalysed by transketolase: tkt (HKT17_11680).
Step 2: D-Erythrose 4-phosphate + D-Fructose 6-phosphate <=> Sedoheptulose 7-phosphate + D-Glyceraldehyde 3-phosphate. Sedoheptulose 7-phosphate + D-Glyceraldehyde 3-phosphate <=> D-Erythrose 4-phosphate + D-Fructose 6-phosphate (R08575, EC 2.2.1.2). Catalysed by transaldolase: tal (HKT17_03265).
Step 3: Sedoheptulose 7-phosphate + D-Glyceraldehyde 3-phosphate <=> D-Ribose 5-phosphate + D-Xylulose 5-phosphate (R01641, EC 2.2.1.1). Catalysed by transketolase: tkt.
Step 4: D-Xylulose 5-phosphate <=> D-Ribulose 5-phosphate. D-Ribulose 5-phosphate <=> D-Xylulose 5-phosphate (R01529, EC 5.1.3.1). Catalysed by ribulose-phosphate 3-epimerase: rpe (HKT17_13120).
Step 5: D-Ribulose 5-phosphate <=> D-Ribose 5-phosphate. D-Ribose 5-phosphate <=> D-Ribulose 5-phosphate (R01056, EC 5.3.1.6). Catalysed by ribose 5-phosphate isomerase A: rpiA (HKT17_06385).

Assimilatory nitrate reduction, nitrate => ammonia (module M00531, complete in this genome)
Step 1: Nitrate <=> Nitrite. Nitrite + Acceptor + H2O <=> Nitrate + Reduced acceptor (R00798, EC 1.7.99.-). Catalysed by assimilatory nitrate reductase catalytic subunit: HKT17_12430.
Step 2: Nitrite <=> Ammonia. Ammonia + 3 NAD+ + 2 H2O <=> Nitrite + 3 NADH + 3 H+ (R00787, EC 1.7.1.4). Catalysed by nitrite reductase [NAD(P)H] small subunit: nirD (HKT17_12435); nitrite reductase [NAD(P)H] large subunit: HKT17_12440. Alternatively: Ammonia + 3 NADP+ + 2 H2O <=> Nitrite + 3 NADPH + 3 H+ (R00789, EC 1.7.1.4). Catalysed by nitrite reductase [NAD(P)H] small subunit: nirD; nitrite reductase [NAD(P)H] large subunit: HKT17_12440.

Benzene degradation, benzene => catechol (module M00548, complete in this genome)
Step 1: Benzene <=> Phenol. Benzene + Oxygen + NADH + H+ <=> Phenol + NAD+ + H2O (R10042, EC 1.14.13.244). Catalysed by phenol/toluene 2-monooxygenase (NADH) P3/A3: HKT17_03890; phenol/toluene 2-monooxygenase (NADH) P1/A1: HKT17_03900; phenol/toluene 2-monooxygenase (NADH) P2/A2: HKT17_03895; phenol/toluene 2-monooxygenase (NADH) P4/A4: HKT17_03885; phenol/toluene 2-monooxygenase (NADH) P5/A5: HKT17_03880; phenol/toluene 2-monooxygenase (NADH) P0/A0: HKT17_03905.
Step 2: Phenol <=> Catechol. Phenol + Oxygen + NADH + H+ <=> Catechol + NAD+ + H2O (R10043, EC 1.14.13.244). Catalysed by phenol/toluene 2-monooxygenase (NADH) P3/A3: HKT17_03890; phenol/toluene 2-monooxygenase (NADH) P1/A1: HKT17_03900; phenol/toluene 2-monooxygenase (NADH) P2/A2: HKT17_03895; phenol/toluene 2-monooxygenase (NADH) P4/A4: HKT17_03885; phenol/toluene 2-monooxygenase (NADH) P5/A5: HKT17_03880; phenol/toluene 2-monooxygenase (NADH) P0/A0: HKT17_03905.

Reductive pentose phosphate cycle (Calvin cycle) (module M00165, partly present)
Step 1: CO2 + D-Ribulose 1,5-bisphosphate <=> 3-Phospho-D-glycerate. Reaction R00024. No gene is listed for this step.
Step 2: 3-Phospho-D-glycerate <=> 3-Phospho-D-glyceroyl phosphate. ATP + 3-Phospho-D-glycerate <=> ADP + 3-Phospho-D-glyceroyl phosphate (R01512, EC 2.7.2.3). Catalysed by phosphoglycerate kinase: HKT17_11660.
Step 3: 3-Phospho-D-glyceroyl phosphate <=> D-Glyceraldehyde 3-phosphate. D-Glyceraldehyde 3-phosphate + Orthophosphate + NAD+ <=> 3-Phospho-D-glyceroyl phosphate + NADH + H+ (R01061, EC 1.2.1.12). Catalysed by glyceraldehyde 3-phosphate dehydrogenase (phosphorylating): gap (HKT17_11675).
Step 4: D-Glyceraldehyde 3-phosphate <=> Glycerone phosphate (R01015, EC 5.3.1.1). Catalysed by triosephosphate isomerase (TIM): HKT17_05835.
Step 5: D-Glyceraldehyde 3-phosphate + Glycerone phosphate <=> D-Fructose 1,6-bisphosphate. D-Fructose 1,6-bisphosphate <=> Glycerone phosphate + D-Glyceraldehyde 3-phosphate (R01068, EC 4.1.2.13). Catalysed by fructose-bisphosphate aldolase, class II: HKT17_11650.
Step 6: D-Fructose 1,6-bisphosphate <=> D-Fructose 6-phosphate. D-Fructose 1,6-bisphosphate + H2O <=> D-Fructose 6-phosphate + Orthophosphate (R00762, EC 3.1.3.11). Catalysed by fructose-1,6-bisphosphatase I: HKT17_11430.
Step 7: D-Fructose 6-phosphate + D-Glyceraldehyde 3-phosphate <=> D-Erythrose 4-phosphate + D-Xylulose 5-phosphate. Reaction R01067 (tkt), as in step 1 of module M00007.
Step 8: D-Erythrose 4-phosphate + Glycerone phosphate <=> Sedoheptulose 1,7-bisphosphate. Sedoheptulose 1,7-bisphosphate <=> Glycerone phosphate + D-Erythrose 4-phosphate (R01829, EC 4.1.2.13). Catalysed by fructose-bisphosphate aldolase, class II: HKT17_11650.
Step 9: From the product of step 7: D-Erythrose 4-phosphate + D-Fructose 6-phosphate <=> Sedoheptulose 7-phosphate + D-Glyceraldehyde 3-phosphate. Reaction R08575 (tal), as in step 2 of module M00007.
Step 10: From the product of step 8: Sedoheptulose 1,7-bisphosphate <=> Sedoheptulose 7-phosphate. Reaction R01845. No gene is listed for this step.
Step 11: Sedoheptulose 7-phosphate + D-Glyceraldehyde 3-phosphate <=> D-Ribose 5-phosphate + D-Xylulose 5-phosphate. Reaction R01641 (tkt), as in step 3 of module M00007.
Step 12: D-Ribose 5-phosphate <=> D-Ribulose 5-phosphate. Reaction R01056 (rpiA), as in step 5 of module M00007.
Step 13: From the product of step 11: D-Xylulose 5-phosphate <=> D-Ribulose 5-phosphate. Reaction R01529 (rpe), as in step 4 of module M00007.
Step 14: D-Ribulose 5-phosphate <=> D-Ribulose 1,5-bisphosphate. Reaction R01523. No gene is listed for this step.

Pentose phosphate pathway (Pentose phosphate cycle) (module M00004, partly present)
Step 1: beta-D-Glucose 6-phosphate <=> D-Glucono-1,5-lactone 6-phosphate. beta-D-Glucose 6-phosphate + NADP+ <=> D-Glucono-1,5-lactone 6-phosphate + NADPH + H+ (R02736, EC 1.1.1.363, 1.1.1.49). Catalysed by glucose-6-phosphate 1-dehydrogenase: zwf (HKT17_00370). Alternatively: beta-D-Glucose 6-phosphate + NAD+ <=> D-Glucono-1,5-lactone 6-phosphate + NADH + H+ (R10907, EC 1.1.1.363). Catalysed by glucose-6-phosphate 1-dehydrogenase: zwf.
Step 2: D-Glucono-1,5-lactone 6-phosphate <=> 6-Phospho-D-gluconate. Reaction R02035. No gene is listed for this step.
Step 3: 6-Phospho-D-gluconate <=> D-Ribulose 5-phosphate. Reaction R01528 or R10221. No gene is listed for this step.
Step 4: D-Ribulose 5-phosphate <=> D-Xylulose 5-phosphate. Reaction R01529 (rpe), as in step 4 of module M00007.
Step 5: From the product of step 3: D-Ribulose 5-phosphate <=> D-Ribose 5-phosphate. Reaction R01056 (rpiA), as in step 5 of module M00007.
Step 6: D-Ribose 5-phosphate + D-Xylulose 5-phosphate <=> Sedoheptulose 7-phosphate + D-Glyceraldehyde 3-phosphate. Reaction R01641 (tkt), as in step 3 of module M00007.
Step 7: Sedoheptulose 7-phosphate + D-Glyceraldehyde 3-phosphate <=> D-Erythrose 4-phosphate + D-Fructose 6-phosphate. Reaction R08575 (tal), as in step 2 of module M00007.
Step 8: D-Erythrose 4-phosphate + D-Xylulose 5-phosphate <=> D-Fructose 6-phosphate + D-Glyceraldehyde 3-phosphate. Reaction R01067 (tkt), as in step 1 of module M00007.
Step 9: D-Fructose 6-phosphate <=> alpha-D-Glucose 6-phosphate. alpha-D-Glucose 6-phosphate <=> D-Fructose 6-phosphate (R13199, EC 5.3.1.9). Catalysed by glucose-6-phosphate isomerase: HKT17_04125.
Step 10: alpha-D-Glucose 6-phosphate <=> beta-D-Glucose 6-phosphate (R02739, EC 5.3.1.9). Catalysed by glucose-6-phosphate isomerase: HKT17_04125.

Reductive citrate cycle (Arnon-Buchanan cycle) (module M00173, partly present)
Step 1: Acetyl-CoA <=> Pyruvate. Reaction R01196 or R10866. No gene is listed for this step.
Step 2: Pyruvate <=> Phosphoenolpyruvate. ATP + Pyruvate + H2O <=> AMP + Phosphoenolpyruvate + Orthophosphate (R00199, EC 2.7.9.2). Catalysed by pyruvate, water dikinase: ppsA (HKT17_07765).
Step 3: Phosphoenolpyruvate <=> Oxaloacetate. Orthophosphate + Oxaloacetate <=> H2O + Phosphoenolpyruvate + CO2 (R00345, EC 4.1.1.31). Catalysed by phosphoenolpyruvate carboxylase: ppc (HKT17_00375), HKT17_09240.
Step 4: Oxaloacetate <=> (S)-Malate. Reaction R00342 (HKT17_09165), as in step 8 of module M00982.
Step 5: (S)-Malate <=> Fumarate. Reaction R01082 (HKT17_10690), as in step 7 of module M00982.
Step 6: Fumarate <=> Succinate. Reaction R02164 (HKT17_09145, HKT17_09140, sdhC, sdhD), as in step 6 of module M00982.
Step 7: Succinate <=> Succinyl-CoA. ATP + Succinate + CoA <=> ADP + Orthophosphate + Succinyl-CoA (R00405, EC 6.2.1.5). Catalysed by succinyl-CoA synthetase alpha subunit: sucD (HKT17_11450); succinyl-CoA synthetase beta subunit: sucC (HKT17_11455).
Step 8: Succinyl-CoA <=> 2-Oxoglutarate. Reaction R01197. No gene is listed for this step.
Step 9: 2-Oxoglutarate <=> Isocitrate. Isocitrate + NADP+ <=> 2-Oxoglutarate + CO2 + NADPH + H+ (R00267, EC 1.1.1.42). Catalysed by isocitrate dehydrogenase: icd (HKT17_10845).
Step 10: Isocitrate <=> cis-Aconitate. Isocitrate <=> cis-Aconitate + H2O (R01900, EC 4.2.1.3). Catalysed by aconitate hydratase: acnA; aconitate hydratase 2 / 2-methylisocitrate dehydratase: acnB.
Step 11: cis-Aconitate <=> Citrate. Citrate <=> cis-Aconitate + H2O (R01325, EC 4.2.1.3). Catalysed by aconitate hydratase: acnA; aconitate hydratase 2 / 2-methylisocitrate dehydratase: acnB.
Step 12: Citrate <=> (3S)-Citryl-CoA. Reaction R01322. No gene is listed for this step.
Step 13: (3S)-Citryl-CoA <=> Oxaloacetate + Acetyl-CoA. Reaction R00354. No gene is listed for this step.

Formaldehyde assimilation, serine pathway (module M00346, partly present)
Step 1: Glycine <=> L-Serine. 5,10-Methylenetetrahydrofolate + Glycine + H2O <=> Tetrahydrofolate + L-Serine (R00945, EC 2.1.2.1). Catalysed by glycine hydroxymethyltransferase: HKT17_11855.
Step 2: L-Serine <=> Hydroxypyruvate. Reaction R00588. No gene is listed for this step.
Step 3: Hydroxypyruvate <=> D-Glycerate. D-Glycerate + NAD+ <=> Hydroxypyruvate + NADH + H+ (R01388, EC 1.1.1.29). Catalysed by glycerate dehydrogenase: HKT17_02580.
Step 4: D-Glycerate <=> 2-Phospho-D-glycerate. D-Glycerate + ATP <=> 2-Phospho-D-glycerate + ADP (R08572, EC 2.7.1.165). Catalysed by glycerate 2-kinase: HKT17_13015.
Step 5: 2-Phospho-D-glycerate <=> Phosphoenolpyruvate. 2-Phospho-D-glycerate <=> Phosphoenolpyruvate + H2O (R00658, EC 4.2.1.11). Catalysed by enolase 1/2/3: eno (HKT17_05955).
Step 6: Phosphoenolpyruvate <=> Oxaloacetate. Reaction R00345 (ppc, HKT17_09240), as in step 3 of module M00173.
Step 7: Oxaloacetate <=> (S)-Malate. Reaction R00342 (HKT17_09165), as in step 8 of module M00982.
Step 8: (S)-Malate <=> L-Malyl-CoA. Reaction R01256. No gene is listed for this step.
Step 9: L-Malyl-CoA <=> Glyoxylate. Reaction R00473. No gene is listed for this step.
Step 10: Glyoxylate <=> Glycine. Reaction R00588. No gene is listed for this step.

Assimilatory sulfate reduction, sulfate => H2S (module M00176, partly present)
Step 1: Sulfate <=> Adenylyl sulfate. ATP + Sulfate <=> Diphosphate + Adenylyl sulfate (R00529, EC 2.7.7.4). Catalysed by sulfate adenylyltransferase subunit 1: HKT17_12175; sulfate adenylyltransferase subunit 2: cysD (HKT17_12170).
Step 2: Adenylyl sulfate <=> 3'-Phosphoadenylyl sulfate. ATP + Adenylyl sulfate <=> ADP + 3'-Phosphoadenylyl sulfate (R00509, EC 2.7.1.25). Catalysed by adenylylsulfate kinase: cysC (HKT17_13240).
Step 3: 3'-Phosphoadenylyl sulfate <=> Sulfite. Thioredoxin + 3'-Phosphoadenylyl sulfate <=> Thioredoxin disulfide + Sulfite + Adenosine 3',5'-bisphosphate (R02021, EC 1.8.4.8). Catalysed by phosphoadenosine phosphosulfate reductase: HKT17_12165.
Step 4: Sulfite <=> Hydrogen sulfide. Hydrogen sulfide + 3 NADP+ + 3 H2O <=> Sulfite + 3 NADPH + 3 H+ (R00858, EC 1.8.1.2). Catalysed by sulfite reductase (NADPH) hemoprotein beta-component: HKT17_12155.

Entner-Doudoroff pathway, glucose-6P => glyceraldehyde-3P + pyruvate (module M00008, partly present)
Step 1: beta-D-Glucose 6-phosphate <=> D-Glucono-1,5-lactone 6-phosphate. Reaction R02736 (zwf), as in step 1 of module M00004.
Step 2: D-Glucono-1,5-lactone 6-phosphate <=> 6-Phospho-D-gluconate. Reaction R02035. No gene is listed for this step.
Step 3: 6-Phospho-D-gluconate <=> 2-Dehydro-3-deoxy-6-phospho-D-gluconate. 6-Phospho-D-gluconate <=> 2-Dehydro-3-deoxy-6-phospho-D-gluconate + H2O (R02036, EC 4.2.1.12). Catalysed by phosphogluconate dehydratase: HKT17_00365.
Step 4: 2-Dehydro-3-deoxy-6-phospho-D-gluconate <=> D-Glyceraldehyde 3-phosphate + Pyruvate (R05605, EC 4.1.2.14). Catalysed by 2-dehydro-3-deoxyphosphogluconate aldolase / (4S)-4-hydroxy-2-oxoglutarate aldolase: HKT17_00360.

Dimethylsulfoniopropionate (DMSP) degradation, demethylation pathway, DMSP => methanethiol (module M00990, partly present)
Step 1: S,S-Dimethyl-beta-propiothetin <=> 3-(Methylthio)propanoate. Reaction R10333. No gene is listed for this step.
Step 2: 3-(Methylthio)propanoate <=> 3-(Methylthio)propanoyl-CoA. ATP + 3-(Methylthio)propanoate + CoA <=> AMP + Diphosphate + 3-(Methylthio)propanoyl-CoA (R10820, EC 6.2.1.44). Catalysed by 3-(methylthio)propionyl---CoA ligase: HKT17_07395, HKT17_08745.
Step 3: 3-(Methylthio)propanoyl-CoA <=> 3-(Methylthio)acryloyl-CoA. 3-(Methylthio)propanoyl-CoA + Acceptor <=> 3-(Methylthio)acryloyl-CoA + Reduced acceptor (R11130, EC 1.3.99.41). Catalysed by 3-(methylsulfanyl)propanoyl-CoA dehydrogenase: HKT17_02270, HKT17_03570.
Step 4: 3-(Methylthio)acryloyl-CoA <=> Methanethiol + Acetaldehyde. Reaction R10936. No gene is listed for this step.

Further reactions
Acetyl-CoA <=> Malonyl-CoA. ATP + Acetyl-CoA + HCO3- <=> ADP + Orthophosphate + Malonyl-CoA (R00742, EC 6.4.1.2). Catalysed by acetyl-CoA carboxylase, biotin carboxylase subunit: accC (HKT17_12630); acetyl-CoA carboxylase carboxyl transferase subunit alpha: HKT17_06090; acetyl-CoA carboxylase carboxyl transferase subunit beta: HKT17_06945; acetyl-CoA carboxylase biotin carboxyl carrier protein: HKT17_12625.
3-Hydroxypropionyl-CoA <=> Propenoyl-CoA. 3-Hydroxypropionyl-CoA <=> Propenoyl-CoA + H2O (R03045, EC 4.2.1.17). Catalysed by enoyl-CoA hydratase: HKT17_13065; 3-hydroxyacyl-CoA dehydrogenase / enoyl-CoA hydratase / 3-hydroxybutyryl-CoA epimerase: HKT17_13345.
Propenoyl-CoA <=> Propanoyl-CoA. Propanoyl-CoA + NADP+ <=> Propenoyl-CoA + NADPH + H+ (R00919, EC 1.3.1.-). Catalysed by acrylyl-CoA reductase (NADPH): HKT17_01350, HKT17_13085.
Crotonoyl-CoA <=> (S)-3-Hydroxybutanoyl-CoA. (S)-3-Hydroxybutanoyl-CoA <=> Crotonoyl-CoA + H2O (R03026, EC 4.2.1.17). Catalysed by enoyl-CoA hydratase: HKT17_13065; 3-hydroxyacyl-CoA dehydrogenase / enoyl-CoA hydratase / 3-hydroxybutyryl-CoA epimerase: HKT17_13345.
(S)-3-Hydroxybutanoyl-CoA <=> Acetoacetyl-CoA. (S)-3-Hydroxybutanoyl-CoA + NAD+ <=> Acetoacetyl-CoA + NADH + H+ (R01975, EC 1.1.1.35). Catalysed by 3-hydroxyacyl-CoA dehydrogenase / enoyl-CoA hydratase / 3-hydroxybutyryl-CoA epimerase: HKT17_13345; 3-hydroxyacyl-CoA dehydrogenase: HKT17_02275.
Acetoacetyl-CoA <=> Acetyl-CoA. 2 Acetyl-CoA <=> CoA + Acetoacetyl-CoA (R00238, EC 2.3.1.16, 2.3.1.9). Catalysed by acetyl-CoA C-acetyltransferase: HKT17_08395, HKT17_09040, HKT17_09060, HKT17_10720, HKT17_13350; acetyl-CoA acyltransferase: HKT17_02280.
Acetoacetyl-CoA <=> (R)-3-Hydroxybutanoyl-CoA. (R)-3-Hydroxybutanoyl-CoA + NADP+ <=> Acetoacetyl-CoA + NADPH + H+ (R01977, EC 1.1.1.36). Catalysed by acetoacetyl-CoA reductase: phbB (HKT17_09055).
Oxaloacetate + Acetyl-CoA <=> Citrate. Citrate + CoA <=> Acetyl-CoA + H2O + Oxaloacetate (R00351, EC 2.3.3.1, 2.3.3.5). Catalysed by citrate synthase: HKT17_09130; 2-methylcitrate synthase: prpC.
Isocitrate <=> Oxalosuccinate. Isocitrate + NADP+ <=> Oxalosuccinate + NADPH + H+ (R01899, EC 1.1.1.42). Catalysed by isocitrate dehydrogenase: icd.
Oxalosuccinate <=> 2-Oxoglutarate. Oxalosuccinate <=> 2-Oxoglutarate + CO2 (R00268, EC 1.1.1.42). Catalysed by isocitrate dehydrogenase: icd.
2-Oxoglutarate <=> L-Glutamate. L-Glutamate + NADP+ + H2O <=> 2-Oxoglutarate + Ammonia + NADPH + H+ (R00248, EC 1.4.1.13, 1.4.1.4). Catalysed by glutamate dehydrogenase (NADP+): gdhA (HKT17_02935); glutamate synthase (NADPH) large chain: HKT17_02055; glutamate synthase (NADPH) small chain: HKT17_02060.
5-Oxopentanoate <=> Glutarate. 5-Oxopentanoate + NAD+ + H2O <=> Glutarate + NADH + H+ (R02401, EC 1.2.1.20). Catalysed by succinate-semialdehyde dehydrogenase / glutarate-semialdehyde dehydrogenase: HKT17_11690, HKT17_12280.
trans-Cinnamate <=> cis-3-(3-Carboxyethenyl)-3,5-cyclohexadiene-1,2-diol. trans-Cinnamate + Oxygen + NADH + H+ <=> cis-3-(3-Carboxyethenyl)-3,5-cyclohexadiene-1,2-diol + NAD+ (R06783, EC 1.14.12.19). Catalysed by 3-phenylpropionate/trans-cinnamate dioxygenase ferredoxin reductase component: HKT17_08595.
5-Carboxy-2-pentenoyl-CoA <=> (3S)-3-Hydroxyadipyl-CoA. 5-Carboxy-2-pentenoyl-CoA + H2O <=> (3S)-3-Hydroxyadipyl-CoA (R06942, EC 4.2.1.17). Catalysed by enoyl-CoA hydratase: HKT17_13065; 3-hydroxyacyl-CoA dehydrogenase / enoyl-CoA hydratase / 3-hydroxybutyryl-CoA epimerase: HKT17_13345.
(3S)-3-Hydroxyadipyl-CoA <=> 3-Oxoadipyl-CoA. (3S)-3-Hydroxyadipyl-CoA + NAD+ <=> 3-Oxoadipyl-CoA + NADH + H+ (R06941, EC 1.1.1.35). Catalysed by 3-hydroxyacyl-CoA dehydrogenase / enoyl-CoA hydratase / 3-hydroxybutyryl-CoA epimerase: HKT17_13345.
3-Oxoadipyl-CoA <=> Succinyl-CoA. Succinyl-CoA + Acetyl-CoA <=> CoA + 3-Oxoadipyl-CoA (R00829, EC 2.3.1.16). Catalysed by acetyl-CoA acyltransferase: HKT17_02280.
Acetate <=> Acetyl-CoA. ATP + Acetate + CoA <=> AMP + Diphosphate + Acetyl-CoA (R00235, EC 6.2.1.1). Catalysed by acetyl-CoA synthetase: acs (HKT17_10680).
10-Formyltetrahydrofolate <=> 5,10-Methenyltetrahydrofolate. 5,10-Methenyltetrahydrofolate + H2O <=> 10-Formyltetrahydrofolate + H+ (R01655, EC 3.5.4.9). Catalysed by methylenetetrahydrofolate dehydrogenase (NADP+) / methenyltetrahydrofolate cyclohydrolase: folD (HKT17_06355).
5,10-Methenyltetrahydrofolate <=> 5,10-Methylenetetrahydrofolate. 5,10-Methylenetetrahydrofolate + NADP+ <=> 5,10-Methenyltetrahydrofolate + NADPH (R01220, EC 1.5.1.5). Catalysed by methylenetetrahydrofolate dehydrogenase (NADP+) / methenyltetrahydrofolate cyclohydrolase: folD.
5,10-Methylenetetrahydrofolate <=> 5-Methyltetrahydrofolate. 5-Methyltetrahydrofolate + NAD+ <=> 5,10-Methylenetetrahydrofolate + NADH + H+ (R07168, EC 1.5.1.54). Catalysed by methylenetetrahydrofolate reductase (NADH): metF (HKT17_11370).
Maleic acid <=> Fumarate (R01087, EC 5.2.1.1). Catalysed by maleate isomerase: HKT17_15030.
(2R)-3-Sulfolactate <=> 3-Sulfopyruvate. (2R)-3-Sulfolactate + NAD+ <=> 3-Sulfopyruvate + NADH + H+ (R07136, EC 1.1.1.37). Catalysed by malate dehydrogenase: HKT17_09165.
D-Glyceraldehyde <=> D-Glycerate. D-Glyceraldehyde + H2O + Oxidized ferredoxin <=> D-Glycerate + H+ + Reduced ferredoxin (R08571, EC 1.2.7.5). Catalysed by aldehyde:ferredoxin oxidoreductase: HKT17_04335.
5-Carboxymethyl-2-hydroxymuconate <=> 5-Carboxy-2-oxohept-3-enedioate (R04379, EC 5.3.3.10). Catalysed by 5-carboxymethyl-2-hydroxymuconate isomerase: HKT17_04545.
3-Oxopropanoate <=> Acetyl-CoA. 3-Oxopropanoate + CoA + NAD+ <=> Acetyl-CoA + CO2 + NADH + H+ (R00705, EC 1.2.1.18, 1.2.1.27). Catalysed by malonate-semialdehyde dehydrogenase (acetylating) / methylmalonate-semialdehyde dehydrogenase: HKT17_15225.
3-Oxopropanoate <=> Acetyl-CoA. 3-Oxopropanoate + CoA + NADP+ <=> Acetyl-CoA + CO2 + NADPH + H+ (R00706, EC 1.2.1.18). Catalysed by malonate-semialdehyde dehydrogenase (acetylating) / methylmalonate-semialdehyde dehydrogenase: HKT17_15225.
(S)-Malate <=> Pyruvate + CO2. (S)-Malate + NADP+ <=> Pyruvate + CO2 + NADPH + H+ (R00216, EC 1.1.1.40). Catalysed by malate dehydrogenase (oxaloacetate-decarboxylating)(NADP+): HKT17_11905.
Thiosulfate <=> Sulfate. Thiosulfate + 5 H2O + 8 Ferricytochrome c <=> 2 Sulfate + 8 Ferrocytochrome c + 10 H+ (R10151). Catalysed by L-cysteine S-thiosulfotransferase: soxA (HKT17_06700); L-cysteine S-thiosulfotransferase: soxX (HKT17_06705); S-sulfosulfanyl-L-cysteine sulfohydrolase: soxB (HKT17_06710); sulfane dehydrogenase subunit SoxC: soxC (HKT17_06680); sulfur-oxidizing protein SoxY: HKT17_04255, soxY (HKT17_06690); sulfur-oxidizing protein SoxZ: soxZ (HKT17_06695).
Hydrogen sulfide <=> Sulfur. Hydrogen sulfide + 2 Ferricytochrome c <=> Sulfur + 2 Ferrocytochrome c + 2 H+ (R09499, EC 1.8.2.3). Catalysed by sulfide dehydrogenase [flavocytochrome c] flavoprotein chain: HKT17_04560; cytochrome subunit of sulfide dehydrogenase: HKT17_04565.
